Organism: Rattus norvegicus
Category: Metabolite Pathway / Metabolic
Propagated by homology from SMP0016454

Description
A triglyceride (TG, triacylglycerol, TAG, or triacylglyceride) is an ester derived from glycerol and three fatty acids. Triglycerides are the main constituents of body fat in humans and other animals, as well as vegetable fat. They are also present in the blood to enable the bidirectional transference of adipose fat and blood glucose from the liver, and are a major component of human skin oils (Wikipedia). De novo biosynthesis of triglycerides is also known as the phosphatidic acid pathway, and it is mainly associated with the liver and adipose tissue. All membrane-localized enzymes are coloured dark green in the image. First, dihydroxyacetone phosphate (or glycerone phosphate) from glycolysis is used by the cytosolic enzyme glycerol-3-phosphate dehydrogenase [NAD(+)] to synthesize sn-glycerol 3-phosphate. Second, the mitochondrial outer membrane enzyme glycerol-3-phosphate acyltransferase esterifies an acyl-group to the sn-1 position of sn-glycerol 3-phosphate to form 1-acyl-sn-glycerol 3-phosphate (lysophosphatidic acid or LPA). The next three steps are localized to the endoplasmic reticulum membrane. The enzyme 1-acyl-sn-glycerol-3-phosphate acyltransferase converts LPA into phosphatidic acid (1,2-diacyl-sn-glycerol 3-phosphate) by esterifying an acyl-group to the sn-2 position of the glycerol backbone. Next, magnesium-dependent phosphatidate phosphatase catalyzes the conversion of phosphatidic acid into diacylglycerol. Last, the enzyme diacylglycerol O-acyltransferase synthesizes triacylglycerol from diacylglycerol and a fatty acyl-CoA.

Reactions
1. NADH + Dihydroxyacetone phosphate + Hydrogen Ion => NAD + Glycerol 3-phosphate; catalyst: Glycerol-3-phosphate dehydrogenase [NAD(+)], cytoplasmic (Gpd1l)
2. Tetradecanoyl-CoA + Glycerol 3-phosphate => Coenzyme A + LPA(14:0/0:0); catalyst: Glycerol-3-phosphate acyltransferase 2, mitochondrial (Gpat2)
3. Transport: LPA(14:0/0:0) [Mitochondrial Outer Membrane] => LPA(14:0/0:0) [Endoplasmic Reticulum Membrane]
4. LPA(14:0/0:0) + cis-Vaccenoyl-CoA => Coenzyme A + PA(14:0/18:1(11Z)); catalyst: 1-acylglycerol-3-phosphate O-acyltransferase 1
5. Water + PA(14:0/18:1(11Z)) => DG(14:0/18:1(11Z)/0:0) + Phosphate; catalyst: Lipin 2
6. DG(14:0/18:1(11Z)/0:0) + Arachidonyl-CoA => Coenzyme A + TG(14:0/18:1(11Z)/20:4(5Z,8Z,11Z,14Z)); catalyst: Diacylglycerol O-acyltransferase (Dgat1)

Linked pathways
Glycolysis via Dihydroxyacetone phosphate

Proteins
Glycerol-3-phosphate dehydrogenase [NAD(+)] (Gpd1l, D3ZAP9); Glycerol-3-phosphate acyltransferase 2, mitochondrial (Gpat2, D3ZI76); 1-acylglycerol-3-phosphate O-acyltransferase 1; Lipin 2; Diacylglycerol O-acyltransferase 1 (Dgat1, Q9ERM3)

Metabolites
Arachidonyl-CoA; Coenzyme A; DG(14:0/18:1(11Z)/0:0); Dihydroxyacetone phosphate; Glycerol 3-phosphate; Hydrogen Ion; LPA(14:0/0:0); NAD; NADH; PA(14:0/18:1(11Z)); Phosphate; TG(14:0/18:1(11Z)/20:4(5Z,8Z,11Z,14Z)); Tetradecanoyl-CoA; Water; cis-Vaccenoyl-CoA

References
PMID 15057822, PMID 22673903

Pathway: De Novo Triacylglycerol Biosynthesis TG(14:0/18:1(11Z)/20:4(5Z,8Z,11Z,14Z)) (SMP0088085, PW089104)